L-rhamnose degradation III in Stanieria cyanosphaera
Subsystem of Stanieria-Cyanosphaera (paromita98/RECONSTRUCTION-OF-GENOME-SCALE-METABOLIC-MODEL), a genome-scale metabolic model of Stanieria cyanosphaera. It holds 5 reactions.

1. L-Rhamnofuranose:NAD+ 1-oxidoreductase, EC 1.1.1.173
   NAD + L-Rhamnofuranose ⇌ H+ + NADH + L-Rhamno-1,4-lactone  (cytosol)

2. L-rhamno-1,4-lactone lactonohydrolase, EC 3.1.1.65
   H2O + L-Rhamno-1,4-lactone ⇌ H+ + L-Rhamnonate  (cytosol)

3. L-Rhamnonate hydro-lyase, EC 4.2.1.90
   L-Rhamnonate → H2O + 2-Dehydro-3-deoxy-L-rhamnonate  (cytosol)

4. L-fucose:NAD+ 1-oxidoreductase, EC 1.1.1.173
   NAD + L-Fucose ⇌ H+ + NADH + L-Fucono-1,5-lactone  (cytosol)

5. L-fuconolactone hydrolase, EC 3.1.1.65
   H2O + L-Fucono-1,5-lactone → H+ + L-Fuconate  (cytosol)